A KEGG organism pathway
Organism: Serratia fonticola DSM 4576 (Prokaryotes > Bacteria > Enterobacteria > Serratia)
Genes are placed on KEGG's reference pathway by orthology. The organism may not use every step.

Reaction sequence 1:
1. Pyruvate + Thiamin diphosphate => 2-(alpha-Hydroxyethyl)thiamine diphosphate. Pyruvate + Thiamin diphosphate <=> 2-(alpha-Hydroxyethyl)thiamine diphosphate + CO2 (R00014, EC 1.2.4.1). Catalysed by pyruvate dehydrogenase E1 component: aceE (WN53_02890).
2. 2-(alpha-Hydroxyethyl)thiamine diphosphate + Enzyme N6-(lipoyl)lysine <=> [Dihydrolipoyllysine-residue acetyltransferase] S-acetyldihydrolipoyllysine + Thiamin diphosphate (R03270, EC 1.2.4.1). Catalysed by pyruvate dehydrogenase E1 component: aceE.
3. [Dihydrolipoyllysine-residue acetyltransferase] S-acetyldihydrolipoyllysine => Acetyl-CoA + Enzyme N6-(dihydrolipoyl)lysine. Acetyl-CoA + Enzyme N6-(dihydrolipoyl)lysine <=> CoA + [Dihydrolipoyllysine-residue acetyltransferase] S-acetyldihydrolipoyllysine (R02569, EC 2.3.1.12). Catalysed by pyruvate dehydrogenase E2 component (dihydrolipoyllysine-residue acetyltransferase): aceF (WN53_02885).
- Alternative to steps 1-3: Pyruvate => Acetyl-CoA. Pyruvate + CoA + NAD+ <=> Acetyl-CoA + CO2 + NADH + H+ (R00209, EC 1.2.1.104). Catalysed by pyruvate dehydrogenase E1 component: aceE; dihydrolipoyl dehydrogenase: WN53_02880, WN53_06920; pyruvate dehydrogenase E2 component (dihydrolipoyllysine-residue acetyltransferase): aceF. Alternatively: 2 Reduced ferredoxin + Acetyl-CoA + CO2 + 2 H+ <=> 2 Oxidized ferredoxin + Pyruvate + CoA (R01196, EC 1.2.7.1). Catalysed by pyruvate-ferredoxin/flavodoxin oxidoreductase: WN53_21765. Alternatively: Pyruvate + CoA + Oxidized flavodoxin <=> Acetyl-CoA + CO2 + Reduced flavodoxin (R10866, EC 1.2.8.1). Catalysed by pyruvate-ferredoxin/flavodoxin oxidoreductase: WN53_21765.
4. Enzyme N6-(dihydrolipoyl)lysine <=> Enzyme N6-(lipoyl)lysine. Enzyme N6-(dihydrolipoyl)lysine + NAD+ <=> Enzyme N6-(lipoyl)lysine + NADH + H+ (R07618, EC 1.8.1.4). Catalysed by dihydrolipoyl dehydrogenase: WN53_02880, WN53_06920.

Reaction sequence 2:
1. Octanoyl-[acp] => [Lipoyl-carrier protein E2]-N6-octanoyl-L-lysine. Octanoyl-[acp] + Lipoyl-carrier protein E2 <=> [Lipoyl-carrier protein E2]-N6-octanoyl-L-lysine + Acyl-carrier protein (R12427, EC 2.3.1.181). Catalysed by lipoyl(octanoyl) transferase: WN53_15360.
2. [Lipoyl-carrier protein E2]-N6-octanoyl-L-lysine => Enzyme N6-(dihydrolipoyl)lysine. [Lipoyl-carrier protein E2]-N6-octanoyl-L-lysine + [Fe-S] cluster scaffold protein carrying a [4Fe-4S]2+ cluster + 2 S-Adenosyl-L-methionine + 2 Reduced [2Fe-2S] ferredoxin + 8 H+ <=> Enzyme N6-(dihydrolipoyl)lysine + [Fe-S] cluster scaffold protein + 2 Hydrogen sulfide + 4 Fe2+ + 2 L-Methionine + 2 5'-Deoxyadenosine + 2 Oxidized [2Fe-2S] ferredoxin (R12423, EC 2.8.1.8). Catalysed by lipoyl synthase: WN53_15355.
3. From the substrate of step 1: Octanoyl-[acp] => [Glycine cleavage system H]-N6-octanoyl-L-lysine. Octanoyl-[acp] + Glycine cleavage system H <=> [Glycine cleavage system H]-N6-octanoyl-L-lysine + Acyl-carrier protein (R12428, EC 2.3.1.181). Catalysed by lipoyl(octanoyl) transferase: WN53_15360.
4. [Glycine cleavage system H]-N6-octanoyl-L-lysine => Dihydrolipoylprotein. [Glycine cleavage system H]-N6-octanoyl-L-lysine + [Fe-S] cluster scaffold protein carrying a [4Fe-4S]2+ cluster + 2 S-Adenosyl-L-methionine + 2 Reduced [2Fe-2S] ferredoxin + 8 H+ <=> Dihydrolipoylprotein + [Fe-S] cluster scaffold protein + 2 Hydrogen sulfide + 4 Fe2+ + 2 L-Methionine + 2 5'-Deoxyadenosine + 2 Oxidized [2Fe-2S] ferredoxin (R12424, EC 2.8.1.8). Catalysed by lipoyl synthase: WN53_15355.

Reaction sequence 3:
1. Glycine + Lipoylprotein <=> [Protein]-S8-aminomethyldihydrolipoyllysine + CO2 (R03425, EC 1.4.4.2). Catalysed by glycine cleavage system P protein (glycine dehydrogenase): WN53_02375.
2. [Protein]-S8-aminomethyldihydrolipoyllysine + Tetrahydrofolate <=> Dihydrolipoylprotein + 5,10-Methylenetetrahydrofolate + Ammonia (R04125, EC 2.1.2.10). Catalysed by glycine cleavage system T protein (aminomethyltransferase): gcvT (WN53_02385).
3. Dihydrolipoylprotein <=> Lipoylprotein. Dihydrolipoylprotein + NAD+ <=> Lipoylprotein + NADH + H+ (R03815, EC 1.8.1.4). Catalysed by dihydrolipoyl dehydrogenase: WN53_02880, WN53_06920.
4. From the substrate of step 2: Glycine + Tetrahydrofolate => Ammonia + 5,10-Methylenetetrahydrofolate. Glycine + Tetrahydrofolate + NAD+ <=> 5,10-Methylenetetrahydrofolate + Ammonia + CO2 + NADH + H+ (R01221, EC 1.4.1.27). Catalysed by glycine cleavage system P protein (glycine dehydrogenase): WN53_02375; dihydrolipoyl dehydrogenase: WN53_02880, WN53_06920; glycine cleavage system T protein (aminomethyltransferase): gcvT; glycine cleavage system H protein: WN53_02380.

Further reactions:
- 2-Oxoglutarate + Thiamin diphosphate => 3-Carboxy-1-hydroxypropyl-ThPP. 2-Oxoglutarate + Thiamin diphosphate <=> 3-Carboxy-1-hydroxypropyl-ThPP + CO2 (R00621, EC 1.2.4.2). Catalysed by 2-oxoglutarate dehydrogenase E1 component: WN53_15780.
- 3-Carboxy-1-hydroxypropyl-ThPP + Enzyme N6-(lipoyl)lysine <=> [Dihydrolipoyllysine-residue succinyltransferase] S-succinyldihydrolipoyllysine + Thiamin diphosphate (R03316, EC 1.2.4.2). Catalysed by 2-oxoglutarate dehydrogenase E1 component: WN53_15780.
- [Dihydrolipoyllysine-residue succinyltransferase] S-glutaryldihydrolipoyllysine => Enzyme N6-(dihydrolipoyl)lysine + Glutaryl-CoA. Glutaryl-CoA + Enzyme N6-(dihydrolipoyl)lysine <=> CoA + [Dihydrolipoyllysine-residue succinyltransferase] S-glutaryldihydrolipoyllysine (R02571, EC 2.3.1.61). Catalysed by 2-oxoglutarate dehydrogenase E2 component (dihydrolipoamide succinyltransferase): WN53_15785.
- [Dihydrolipoyllysine-residue succinyltransferase] S-succinyldihydrolipoyllysine => Succinyl-CoA + Enzyme N6-(dihydrolipoyl)lysine. Succinyl-CoA + Enzyme N6-(dihydrolipoyl)lysine <=> CoA + [Dihydrolipoyllysine-residue succinyltransferase] S-succinyldihydrolipoyllysine (R02570, EC 2.3.1.61). Catalysed by 2-oxoglutarate dehydrogenase E2 component (dihydrolipoamide succinyltransferase): WN53_15785.
- (R)-Lipoate => Lipoyl-AMP. ATP + (R)-Lipoate <=> Diphosphate + Lipoyl-AMP (R07770, EC 6.3.1.20). Catalysed by lipoate---protein ligase: lplA (WN53_19990).
- Octanoic acid => [Lipoyl-carrier protein E2]-N6-octanoyl-L-lysine. ATP + Octanoic acid + Lipoyl-carrier protein E2 <=> [Lipoyl-carrier protein E2]-N6-octanoyl-L-lysine + AMP + Diphosphate (R12429, EC 6.3.1.20). Catalysed by lipoate---protein ligase: lplA.
- (R)-Lipoate => Lipoylprotein. ATP + (R)-Lipoate + Glycine cleavage system H <=> Lipoylprotein + AMP + Diphosphate (R12433, EC 6.3.1.20). Catalysed by lipoate---protein ligase: lplA.
- Dihydrolipoate => Dihydrolipoyl-AMP. ATP + Dihydrolipoate <=> Dihydrolipoyl-AMP + Diphosphate (R12434). Catalysed by lipoate---protein ligase: lplA.
- (R)-Lipoate => Enzyme N6-(lipoyl)lysine. ATP + (R)-Lipoate + Lipoyl-carrier protein E2 <=> Enzyme N6-(lipoyl)lysine + AMP + Diphosphate (R12449, EC 6.3.1.20). Catalysed by lipoate---protein ligase: lplA.

The pathway described above: Lipoic acid metabolism - Serratia fonticola DSM 4576
KEGG pathway sfw00785
Class: Metabolism > Metabolism of cofactors and vitamins

Modules complete in this genome:
- Glycine cleavage system (M00621)
- Pyruvate oxidation, pyruvate => acetyl-CoA (M00307)
- Lipoic acid biosynthesis, plants and bacteria, octanoyl-ACP => dihydrolipoyl-E2/H (M00881)
